One subsystem of Path2Models BMID000000141458, a genome-scale metabolic model of Campylobacter jejuni subsp. doylei (strain ATCC BAA-1458 / RM4099 / 269.97): 14 reactions and 14 genes.
The model assigns no subsystems; reactions are grouped by the KEGG pathway of their KEGG reaction, so a group may be only a fragment of its pathway. Arrows are two-way because the pipeline did not curate directions.

1. ATP:L-aspartate 4-phosphotransferase, EC 2.7.2.4
   ATP + L-aspartate(1-) ⇌ 4-phosphonato-L-aspartic acid(2-) + ADP  (intracellular)
   Genes: JJD26997_1087

2. L-Aspartate-4-semialdehyde:NADP+ oxidoreductase (phosphorylating), EC 1.2.1.11
   H(+) + 4-phosphonato-L-aspartic acid(2-) + NADPH ⇌ L-aspartate 4-semialdehyde + NADP(+) + phosphate  (intracellular)
   Genes: JJD26997_0765

3. L-Homoserine:NAD+ oxidoreductase, EC 1.1.1.3
   H(+) + NADH(2-) + L-aspartate 4-semialdehyde ⇌ L-homoserine zwitterion + NAD(+)  (intracellular)
   Genes: JJD26997_0164

4. L-homoserine:NADP+ oxidoreductase, EC 1.1.1.3
   H(+) + L-aspartate 4-semialdehyde + NADPH ⇌ L-homoserine zwitterion + NADP(+)  (intracellular)
   Genes: JJD26997_0164

5. 2,3,4,5-Tetrahydrodipicolinate:NADP+ oxidoreductase, EC 1.3.1.26
   H(+) + NADPH + (S)-2,3-dihydrodipicolinate ⇌ (S)-2,3,4,5-tetrahydrodipicolinate(2-) + NADP(+)  (intracellular)
   Genes: JJD26997_0207

6. 2,3,4,5-Tetrahydrodipicolinate:NAD+ oxidoreductase, EC 1.3.1.26
   H(+) + NADH(2-) + (S)-2,3-dihydrodipicolinate ⇌ (S)-2,3,4,5-tetrahydrodipicolinate(2-) + NAD(+)  (intracellular)
   Genes: JJD26997_0207

7. N6-(L-1,3-Dicarboxypropyl)-L-lysine:NAD+ oxidoreductase (L-lysine-forming), EC 1.5.1.7
   H2O + L-saccharopine + NAD(+) ⇌ H(+) + NADH(2-) + 2-oxoglutarate + L-lysinium(1+)  (intracellular)
   Genes: JJD26997_0186

8. meso-2,6-diaminoheptanedioate carboxy-lyase (L-lysine-forming), EC 4.1.1.20
   H(+) + meso-2,6-diaminopimelic acid dizwitterion ⇌ CO(2) + L-lysinium(1+)  (intracellular)
   Genes: JJD26997_1651

9. Succinyl-CoA:2,3,4,5-tetrahydropyridine-2,6-dicarboxylate N-succinyltransferase, EC 2.3.1.117
   H2O + (S)-2,3,4,5-tetrahydrodipicolinate(2-) + succinyl-CoA(5-) ⇌ CoA + L-2-succinylamino-6-oxoheptanedioate(3-)  (intracellular)
   Genes: JJD26997_1959

10. L-aspartate-4-semialdehyde hydro-lyase [adding pyruvate and cyclizing; (2S,4S)-4-hydroxy-2,3,4,5-tetrahydrodipicolinate-forming], EC 4.3.3.-, 4.3.3.7
   pyruvate + L-aspartate 4-semialdehyde ⇌ H(+) + H2O + (4S)-4-hydroxy-2,3,4,5-tetrahydro-(2S)-dipicolinate  (intracellular)
   Genes: JJD26997_1204 or JJD26997_1453 or JJD26997_1820

11. UDP-N-acetylmuramoyl-L-alanyl-D-glutamyl-meso-2,6-diaminoheptanedioate:D-alanyl-D-alanine ligase(ADP-forming), EC 6.3.2.10, 6.3.2.15
   H(+) + UDP-N-acetylmuramoyl-L-alanyl-D-glutamyl-6-carboxy-L-lysyl-D-alanyl-D-alanine + ADP + phosphate ⇌ UDP-N-acetylmuramoyl-L-alanyl-D-gamma-glutamyl-meso-2,6-diaminoheptanedioate(4-) + ATP + D-alanyl-D-alanine  (intracellular)
   Genes: JJD26997_1216

12. UDP-N-acetylmuramoyl-L-alanyl-D-glutamate:(L)-meso-2,6-diaminoheptanedioate gamma-ligase (ADP-forming), EC 6.3.2.13
   H(+) + UDP-N-acetylmuramoyl-L-alanyl-D-gamma-glutamyl-meso-2,6-diaminoheptanedioate(4-) + ADP + phosphate ⇌ ATP + meso-2,6-diaminopimelic acid dizwitterion + UDP-N-acetylmuramoyl-L-alanyl-D-glutamate(4-)  (intracellular)
   Genes: JJD26997_2001

13. LL-2,6-Diaminoheptanedioate 2-epimerase, EC 5.1.1.7
   (2S,6S)-2,6-diaminopimelic acid dizwitterion ⇌ meso-2,6-diaminopimelic acid dizwitterion  (intracellular)
   Genes: JJD26997_1883

14. N-Succinyl-LL-2,6-diaminoheptanedioate amidohydrolase, EC 3.5.1.18
   succinate(2-) + (2S,6S)-2,6-diaminopimelic acid dizwitterion ⇌ N-(3-carboxylatopropionyl)-LL-2,6-diaminopimelate(2-) + H2O  (intracellular)
   Genes: JJD26997_0688

Genes: JJD26997_1087, JJD26997_0765, JJD26997_0164, JJD26997_1216, JJD26997_1204, JJD26997_1453, JJD26997_1820, JJD26997_0207, JJD26997_1959, JJD26997_0688, JJD26997_1883, JJD26997_1651, JJD26997_0186, JJD26997_2001

Subsystem: Lysine biosynthesis